A KEGG organism pathway
Organism: Zymomonas mobilis subsp. mobilis ATCC 29191 (Prokaryotes > Bacteria > Alphaproteobacteria > Zymomonas)
Derived from the reference map by orthology, which does not show that the pathway is active here.

[Reaction sequence 1]
1. Pyruvate => (S)-2-Acetolactate. (S)-2-Acetolactate + CO2 <=> 2 Pyruvate (R00226, EC 2.2.1.6). Catalysed by acetolactate synthase I/II/III large subunit: ZZ6_0189, ZZ6_0593; acetolactate synthase I/III small subunit: ZZ6_0188.
2. (S)-2-Acetolactate <=> 3-Hydroxy-3-methyl-2-oxobutanoic acid (R05071, EC 1.1.1.86). Catalysed by ketol-acid reductoisomerase: ZZ6_0187.
3. 3-Hydroxy-3-methyl-2-oxobutanoic acid => (R)-2,3-Dihydroxy-3-methylbutanoate. (R)-2,3-Dihydroxy-3-methylbutanoate + NADP+ <=> 3-Hydroxy-3-methyl-2-oxobutanoic acid + NADPH + H+ (R04440, EC 1.1.1.86). Catalysed by ketol-acid reductoisomerase: ZZ6_0187.
- Alternative to steps 2-3: (S)-2-Acetolactate => (R)-2,3-Dihydroxy-3-methylbutanoate. (R)-2,3-Dihydroxy-3-methylbutanoate + NADP+ <=> (S)-2-Acetolactate + NADPH + H+ (R04439, EC 1.1.1.86). Catalysed by ketol-acid reductoisomerase: ZZ6_0187.
4. (R)-2,3-Dihydroxy-3-methylbutanoate => 3-Methyl-2-oxobutanoic acid. (R)-2,3-Dihydroxy-3-methylbutanoate <=> 3-Methyl-2-oxobutanoic acid + H2O (R04441, EC 4.2.1.9). Catalysed by dihydroxy-acid dehydratase: ZZ6_1336.
5. 3-Methyl-2-oxobutanoic acid <=> L-Valine. L-Valine + 2-Oxoglutarate <=> 3-Methyl-2-oxobutanoic acid + L-Glutamate (R01214, EC 2.6.1.42). Catalysed by branched-chain amino acid aminotransferase: ZZ6_0388, ZZ6_1088.
6. New starting compound: 2-Oxobutanoate => (S)-2-Aceto-2-hydroxybutanoate. Pyruvate + 2-Oxobutanoate <=> (S)-2-Aceto-2-hydroxybutanoate + CO2 (R08648, EC 2.2.1.6). Catalysed by acetolactate synthase I/II/III large subunit: ZZ6_0189, ZZ6_0593; acetolactate synthase I/III small subunit: ZZ6_0188.
7. (S)-2-Aceto-2-hydroxybutanoate <=> (R)-3-Hydroxy-3-methyl-2-oxopentanoate (R05069, EC 1.1.1.86). Catalysed by ketol-acid reductoisomerase: ZZ6_0187.
8. (R)-3-Hydroxy-3-methyl-2-oxopentanoate => (R)-2,3-Dihydroxy-3-methylpentanoate. (R)-2,3-Dihydroxy-3-methylpentanoate + NADP+ <=> (R)-3-Hydroxy-3-methyl-2-oxopentanoate + NADPH + H+ (R05068, EC 1.1.1.86). Catalysed by ketol-acid reductoisomerase: ZZ6_0187.
9. (R)-2,3-Dihydroxy-3-methylpentanoate => (S)-3-Methyl-2-oxopentanoic acid. (R)-2,3-Dihydroxy-3-methylpentanoate <=> (S)-3-Methyl-2-oxopentanoic acid + H2O (R05070, EC 4.2.1.9). Catalysed by dihydroxy-acid dehydratase: ZZ6_1336.
10. (S)-3-Methyl-2-oxopentanoic acid <=> L-Isoleucine. L-Isoleucine + 2-Oxoglutarate <=> (S)-3-Methyl-2-oxopentanoic acid + L-Glutamate (R02199, EC 2.6.1.42). Catalysed by branched-chain amino acid aminotransferase: ZZ6_0388, ZZ6_1088.

[Reaction sequence 2]
1. L-Aspartate => 4-Phospho-L-aspartate. ATP + L-Aspartate <=> ADP + 4-Phospho-L-aspartate (R00480, EC 2.7.2.4). Catalysed by aspartate kinase: ZZ6_1462.
2. 4-Phospho-L-aspartate => L-Aspartate 4-semialdehyde. L-Aspartate 4-semialdehyde + Orthophosphate + NADP+ <=> 4-Phospho-L-aspartate + NADPH + H+ (R02291, EC 1.2.1.11). Catalysed by aspartate-semialdehyde dehydrogenase: ZZ6_1673.
3. L-Aspartate 4-semialdehyde => (2S,4S)-4-Hydroxy-2,3,4,5-tetrahydrodipicolinate. L-Aspartate 4-semialdehyde + Pyruvate <=> (2S,4S)-4-Hydroxy-2,3,4,5-tetrahydrodipicolinate + H2O (R10147, EC 4.3.3.7). Catalysed by 4-hydroxy-tetrahydrodipicolinate synthase: ZZ6_0563.
4. (2S,4S)-4-Hydroxy-2,3,4,5-tetrahydrodipicolinate => 2,3,4,5-Tetrahydrodipicolinate. 2,3,4,5-Tetrahydrodipicolinate + NAD+ + H2O <=> (2S,4S)-4-Hydroxy-2,3,4,5-tetrahydrodipicolinate + NADH + H+ (R04198, EC 1.17.1.8). Catalysed by 4-hydroxy-tetrahydrodipicolinate reductase: ZZ6_0575. Alternatively: 2,3,4,5-Tetrahydrodipicolinate + NADP+ + H2O <=> (2S,4S)-4-Hydroxy-2,3,4,5-tetrahydrodipicolinate + NADPH + H+ (R04199, EC 1.17.1.8). Catalysed by 4-hydroxy-tetrahydrodipicolinate reductase: ZZ6_0575.
5. 2,3,4,5-Tetrahydrodipicolinate => N-Succinyl-2-L-amino-6-oxoheptanedioate. Succinyl-CoA + 2,3,4,5-Tetrahydrodipicolinate + H2O <=> CoA + N-Succinyl-2-L-amino-6-oxoheptanedioate (R04365, EC 2.3.1.117). Catalysed by 2,3,4,5-tetrahydropyridine-2,6-dicarboxylate N-succinyltransferase: ZZ6_0825.
6. N-Succinyl-2-L-amino-6-oxoheptanedioate => N-Succinyl-LL-2,6-diaminoheptanedioate. N-Succinyl-LL-2,6-diaminoheptanedioate + 2-Oxoglutarate <=> N-Succinyl-2-L-amino-6-oxoheptanedioate + L-Glutamate (R04475, EC 2.6.1.17). Catalysed by acetylornithine/N-succinyldiaminopimelate aminotransferase: ZZ6_0846.
7. N-Succinyl-LL-2,6-diaminoheptanedioate => LL-2,6-Diaminoheptanedioate. N-Succinyl-LL-2,6-diaminoheptanedioate + H2O <=> Succinate + LL-2,6-Diaminoheptanedioate (R02734, EC 3.5.1.18). Catalysed by succinyl-diaminopimelate desuccinylase: ZZ6_1482.
8. LL-2,6-Diaminoheptanedioate <=> meso-2,6-Diaminoheptanedioate (R02735, EC 5.1.1.7). Catalysed by diaminopimelate epimerase: ZZ6_0246.
9. meso-2,6-Diaminoheptanedioate => L-Lysine. meso-2,6-Diaminoheptanedioate <=> L-Lysine + CO2 (R00451, EC 4.1.1.20). Catalysed by diaminopimelate decarboxylase: ZZ6_1356.

[Reaction sequence 3]
1. 5-Phospho-alpha-D-ribose 1-diphosphate => 1-(5-Phospho-D-ribosyl)-ATP. 1-(5-Phospho-D-ribosyl)-ATP + Diphosphate <=> ATP + 5-Phospho-alpha-D-ribose 1-diphosphate (R01071, EC 2.4.2.17). Catalysed by ATP phosphoribosyltransferase: ZZ6_1549; ATP phosphoribosyltransferase regulatory subunit: ZZ6_1431.
2. 1-(5-Phospho-D-ribosyl)-ATP => Phosphoribosyl-AMP. 1-(5-Phospho-D-ribosyl)-ATP + H2O <=> Phosphoribosyl-AMP + Diphosphate (R04035, EC 3.6.1.31). Catalysed by phosphoribosyl-ATP pyrophosphohydrolase: ZZ6_1593.
3. Phosphoribosyl-AMP => 5-(5-Phospho-D-ribosylaminoformimino)-1-(5-phosphoribosyl)-imidazole-4-carboxamide. Phosphoribosyl-AMP + H2O <=> 5-(5-Phospho-D-ribosylaminoformimino)-1-(5-phosphoribosyl)-imidazole-4-carboxamide (R04037, EC 3.5.4.19). Catalysed by phosphoribosyl-AMP cyclohydrolase: ZZ6_0154.
4. 5-(5-Phospho-D-ribosylaminoformimino)-1-(5-phosphoribosyl)-imidazole-4-carboxamide <=> N-(5'-Phospho-D-1'-ribulosylformimino)-5-amino-1-(5''-phospho-D-ribosyl)-4-imidazolecarboxamide (R04640, EC 5.3.1.16). Catalysed by phosphoribosylformimino-5-aminoimidazole carboxamide ribotide isomerase: ZZ6_1591.
5. N-(5'-Phospho-D-1'-ribulosylformimino)-5-amino-1-(5''-phospho-D-ribosyl)-4-imidazolecarboxamide => D-erythro-1-(Imidazol-4-yl)glycerol 3-phosphate. N-(5'-Phospho-D-1'-ribulosylformimino)-5-amino-1-(5''-phospho-D-ribosyl)-4-imidazolecarboxamide + L-Glutamine <=> D-erythro-1-(Imidazol-4-yl)glycerol 3-phosphate + 1-(5'-Phosphoribosyl)-5-amino-4-imidazolecarboxamide + L-Glutamate (R04558, EC 4.3.2.10). Catalysed by imidazole glycerol-phosphate synthase subunit HisF: ZZ6_1592; imidazole glycerol-phosphate synthase subunit HisH: ZZ6_1590.
6. D-erythro-1-(Imidazol-4-yl)glycerol 3-phosphate => 3-(Imidazol-4-yl)-2-oxopropyl phosphate. D-erythro-1-(Imidazol-4-yl)glycerol 3-phosphate <=> 3-(Imidazol-4-yl)-2-oxopropyl phosphate + H2O (R03457, EC 4.2.1.19). Catalysed by imidazoleglycerol-phosphate dehydratase: ZZ6_1589.
7. 3-(Imidazol-4-yl)-2-oxopropyl phosphate => L-Histidinol phosphate. L-Histidinol phosphate + 2-Oxoglutarate <=> 3-(Imidazol-4-yl)-2-oxopropyl phosphate + L-Glutamate (R03243, EC 2.6.1.9). Catalysed by histidinol-phosphate aminotransferase: ZZ6_0705, ZZ6_0834.
8. L-Histidinol phosphate => L-Histidinol. L-Histidinol phosphate + H2O <=> L-Histidinol + Orthophosphate (R03013, EC 3.1.3.15). Catalysed by histidinol-phosphatase: ZZ6_1576.
9. L-Histidinol => L-Histidinal. L-Histidinol + NAD+ <=> L-Histidinal + NADH + H+ (R03012, EC 1.1.1.23). Catalysed by histidinol dehydrogenase: ZZ6_1548.
10. L-Histidinal => L-Histidine. L-Histidinal + H2O + NAD+ <=> L-Histidine + NADH + H+ (R01163, EC 1.1.1.23). Catalysed by histidinol dehydrogenase: ZZ6_1548.

[Reaction sequence 4]
1. Phosphoenolpyruvate + D-Erythrose 4-phosphate => 2-Dehydro-3-deoxy-D-arabino-heptonate 7-phosphate. Phosphoenolpyruvate + D-Erythrose 4-phosphate + H2O <=> 2-Dehydro-3-deoxy-D-arabino-heptonate 7-phosphate + Orthophosphate (R01826, EC 2.5.1.54). Catalysed by 3-deoxy-7-phosphoheptulonate synthase: ZZ6_1025.
2. 2-Dehydro-3-deoxy-D-arabino-heptonate 7-phosphate => 3-Dehydroquinate. 2-Dehydro-3-deoxy-D-arabino-heptonate 7-phosphate <=> 3-Dehydroquinate + Orthophosphate (R03083, EC 4.2.3.4). Catalysed by 3-dehydroquinate synthase: ZZ6_0677.
3. 3-Dehydroquinate => 3-Dehydroshikimate. 3-Dehydroquinate <=> 3-Dehydroshikimate + H2O (R03084, EC 4.2.1.10). Catalysed by 3-dehydroquinate dehydratase II: ZZ6_0548.
4. 3-Dehydroshikimate => Shikimate. Shikimate + NADP+ <=> 3-Dehydroshikimate + NADPH + H+ (R02413, EC 1.1.1.25). Catalysed by shikimate dehydrogenase: ZZ6_1154.
5. Shikimate => Shikimate 3-phosphate. ATP + Shikimate <=> ADP + Shikimate 3-phosphate (R02412, EC 2.7.1.71). Catalysed by shikimate kinase: ZZ6_0676.
6. Shikimate 3-phosphate => 5-O-(1-Carboxyvinyl)-3-phosphoshikimate. Phosphoenolpyruvate + Shikimate 3-phosphate <=> Orthophosphate + 5-O-(1-Carboxyvinyl)-3-phosphoshikimate (R03460, EC 2.5.1.19). Catalysed by 3-phosphoshikimate 1-carboxyvinyltransferase: ZZ6_1332.
7. 5-O-(1-Carboxyvinyl)-3-phosphoshikimate => Chorismate. 5-O-(1-Carboxyvinyl)-3-phosphoshikimate <=> Chorismate + Orthophosphate (R01714, EC 4.2.3.5). Catalysed by chorismate synthase: ZZ6_1424.

[Reaction sequence 5]
1. Chorismate => Anthranilate. Chorismate + Ammonia <=> Anthranilate + Pyruvate + H2O (R00985, EC 4.1.3.27). Catalysed by anthranilate synthase component I: ZZ6_0796; anthranilate synthase component II: ZZ6_1011. Alternatively: Chorismate + L-Glutamine <=> Anthranilate + Pyruvate + L-Glutamate (R00986, EC 4.1.3.27). Catalysed by anthranilate synthase component I: ZZ6_0796; anthranilate synthase component II: ZZ6_1011.
2. Anthranilate => N-(5-Phospho-D-ribosyl)anthranilate. N-(5-Phospho-D-ribosyl)anthranilate + Diphosphate <=> Anthranilate + 5-Phospho-alpha-D-ribose 1-diphosphate (R01073, EC 2.4.2.18). Catalysed by anthranilate phosphoribosyltransferase: ZZ6_1012.
3. N-(5-Phospho-D-ribosyl)anthranilate <=> 1-(2-Carboxyphenylamino)-1-deoxy-D-ribulose 5-phosphate (R03509, EC 5.3.1.24). Catalysed by phosphoribosylanthranilate isomerase: ZZ6_0684.
4. 1-(2-Carboxyphenylamino)-1-deoxy-D-ribulose 5-phosphate => Indoleglycerol phosphate. 1-(2-Carboxyphenylamino)-1-deoxy-D-ribulose 5-phosphate <=> Indoleglycerol phosphate + CO2 + H2O (R03508, EC 4.1.1.48). Catalysed by indole-3-glycerol phosphate synthase: ZZ6_0720.
5. Indoleglycerol phosphate => L-Tryptophan. L-Serine + Indoleglycerol phosphate <=> L-Tryptophan + D-Glyceraldehyde 3-phosphate + H2O (R02722, EC 4.2.1.20). Catalysed by tryptophan synthase alpha chain: ZZ6_0686; tryptophan synthase beta chain: ZZ6_0685.

[Reaction sequence 6]
1. Glycerone phosphate <=> D-Glyceraldehyde 3-phosphate. D-Glyceraldehyde 3-phosphate <=> Glycerone phosphate (R01015, EC 5.3.1.1). Catalysed by triosephosphate isomerase (TIM): ZZ6_0798.
2. D-Glyceraldehyde 3-phosphate <=> 3-Phospho-D-glyceroyl phosphate. D-Glyceraldehyde 3-phosphate + Orthophosphate + NAD+ <=> 3-Phospho-D-glyceroyl phosphate + NADH + H+ (R01061, EC 1.2.1.12). Catalysed by glyceraldehyde 3-phosphate dehydrogenase (phosphorylating): ZZ6_1034.
3. 3-Phospho-D-glyceroyl phosphate <=> 3-Phospho-D-glycerate. ATP + 3-Phospho-D-glycerate <=> ADP + 3-Phospho-D-glyceroyl phosphate (R01512, EC 2.7.2.3). Catalysed by phosphoglycerate kinase: ZZ6_1033.
4. 3-Phospho-D-glycerate <=> 2-Phospho-D-glycerate. 2-Phospho-D-glycerate <=> 3-Phospho-D-glycerate (R01518, EC 5.4.2.11). Catalysed by 2,3-bisphosphoglycerate-dependent phosphoglycerate mutase: ZZ6_0092.
5. 2-Phospho-D-glycerate <=> Phosphoenolpyruvate. 2-Phospho-D-glycerate <=> Phosphoenolpyruvate + H2O (R00658, EC 4.2.1.11). Catalysed by enolase 1/2/3: ZZ6_1504.
6. Phosphoenolpyruvate => Pyruvate. ATP + Pyruvate <=> ADP + Phosphoenolpyruvate (R00200, EC 2.7.1.40). Catalysed by pyruvate kinase: ZZ6_1055.

[Reaction sequence 7]
1. L-Aspartate => 4-Phospho-L-aspartate. Reaction R00480 (ZZ6_1462), as in step 1 of reaction sequence 2.
2. 4-Phospho-L-aspartate => L-Aspartate 4-semialdehyde. Reaction R02291 (ZZ6_1673), as in step 2 of reaction sequence 2.
3. L-Aspartate 4-semialdehyde => L-Homoserine. L-Homoserine + NAD+ <=> L-Aspartate 4-semialdehyde + NADH + H+ (R01773, EC 1.1.1.3). Catalysed by homoserine dehydrogenase: ZZ6_0782. Alternatively: L-Homoserine + NADP+ <=> L-Aspartate 4-semialdehyde + NADPH + H+ (R01775, EC 1.1.1.3). Catalysed by homoserine dehydrogenase: ZZ6_0782.
4. L-Homoserine => O-Phospho-L-homoserine. ATP + L-Homoserine <=> ADP + O-Phospho-L-homoserine (R01771, EC 2.7.1.39). Catalysed by homoserine kinase type II: ZZ6_1512.
5. O-Phospho-L-homoserine => L-Threonine. O-Phospho-L-homoserine + H2O <=> L-Threonine + Orthophosphate (R01466, EC 4.2.3.1). Catalysed by threonine synthase: ZZ6_1258.

[Reaction sequence 8]
1. L-Glutamate => N-Acetyl-L-glutamate. Acetyl-CoA + L-Glutamate <=> CoA + N-Acetyl-L-glutamate (R00259, EC 2.3.1.1). Catalysed by glutamate N-acetyltransferase / amino-acid N-acetyltransferase: ZZ6_0377.
2. N-Acetyl-L-glutamate => N-Acetyl-L-glutamate 5-phosphate. ATP + N-Acetyl-L-glutamate <=> ADP + N-Acetyl-L-glutamate 5-phosphate (R02649, EC 2.7.2.8). Catalysed by acetylglutamate kinase: ZZ6_1598.
3. N-Acetyl-L-glutamate 5-phosphate => N-Acetyl-L-glutamate 5-semialdehyde. N-Acetyl-L-glutamate 5-semialdehyde + Orthophosphate + NADP+ <=> N-Acetyl-L-glutamate 5-phosphate + NADPH + H+ (R03443, EC 1.2.1.38). Catalysed by N-acetyl-gamma-glutamyl-phosphate reductase: ZZ6_0487.
4. N-Acetyl-L-glutamate 5-semialdehyde => N-Acetylornithine. N-Acetylornithine + 2-Oxoglutarate <=> N-Acetyl-L-glutamate 5-semialdehyde + L-Glutamate (R02283, EC 2.6.1.11). Catalysed by acetylornithine/N-succinyldiaminopimelate aminotransferase: ZZ6_0846.
5. N-Acetylornithine => L-Ornithine. N-Acetylornithine + L-Glutamate <=> L-Ornithine + N-Acetyl-L-glutamate (R02282, EC 2.3.1.35). Catalysed by glutamate N-acetyltransferase / amino-acid N-acetyltransferase: ZZ6_0377.

[Reaction sequence 9]
1. 3-Phospho-D-glycerate <=> 3-Phosphonooxypyruvate. 3-Phospho-D-glycerate + NAD+ <=> 3-Phosphonooxypyruvate + NADH + H+ (R01513, EC 1.1.1.95). Catalysed by D-3-phosphoglycerate dehydrogenase / 2-oxoglutarate reductase: ZZ6_1432.
2. 3-Phosphonooxypyruvate <=> O-Phospho-L-serine. O-Phospho-L-serine + 2-Oxoglutarate <=> 3-Phosphonooxypyruvate + L-Glutamate (R04173, EC 2.6.1.52). Catalysed by phosphoserine aminotransferase: ZZ6_1433.
3. O-Phospho-L-serine => L-Serine. O-Phospho-L-serine + H2O <=> L-Serine + Orthophosphate (R00582, EC 3.1.3.3). Catalysed by phosphoserine phosphatase: ZZ6_0191.

[Reaction sequence 10]
1. Chorismate <=> Prephenate (R01715, EC 5.4.99.5). Catalysed by chorismate mutase: ZZ6_0704.
2. Prephenate => Phenylpyruvate. Prephenate <=> Phenylpyruvate + H2O + CO2 (R01373, EC 4.2.1.51). Catalysed by prephenate dehydratase: ZZ6_1439.
3. Phenylpyruvate => L-Phenylalanine. L-Phenylalanine + 2-Oxoglutarate <=> Phenylpyruvate + L-Glutamate (R00694, EC 2.6.1.1, 2.6.1.57, 2.6.1.9). Catalysed by aspartate aminotransferase: ZZ6_0904; histidinol-phosphate aminotransferase: ZZ6_0705, ZZ6_0834; aromatic-amino-acid transaminase: ZZ6_0364.

[Reaction sequence 11]
1. Chorismate => Prephenate. Reaction R01715 (ZZ6_0704), as in step 1 of reaction sequence 10.
2. Prephenate => L-Arogenate. Oxaloacetate + L-Arogenate <=> L-Aspartate + Prephenate (R01731, EC 2.6.1.57). Catalysed by aromatic-amino-acid transaminase: ZZ6_0364.
3. L-Arogenate => L-Tyrosine. L-Arogenate + NAD+ <=> L-Tyrosine + CO2 + NADH + H+ (R00732, EC 1.3.1.43). Catalysed by cyclohexadieny/prephenate dehydrogenase: ZZ6_0835.

[Reaction sequence 12]
1. Oxaloacetate + Acetyl-CoA => Citrate. Citrate + CoA <=> Acetyl-CoA + H2O + Oxaloacetate (R00351, EC 2.3.3.1). Catalysed by citrate synthase: ZZ6_1212.
2. Citrate => Isocitrate. Citrate <=> cis-Aconitate + H2O (R01325, EC 4.2.1.3). Catalysed by aconitate hydratase A / 2-methylisocitrate dehydratase: ZZ6_0722. Then: Isocitrate <=> cis-Aconitate + H2O (R01900, EC 4.2.1.3). Catalysed by aconitate hydratase A / 2-methylisocitrate dehydratase: ZZ6_0722. Alternatively: Citrate <=> Isocitrate (R01324, EC 4.2.1.3). Catalysed by aconitate hydratase A / 2-methylisocitrate dehydratase: ZZ6_0722.
3. Isocitrate => 2-Oxoglutarate. Isocitrate + NADP+ <=> Oxalosuccinate + NADPH + H+ (R01899, EC 1.1.1.42). Catalysed by isocitrate dehydrogenase: ZZ6_0721. Then: Oxalosuccinate <=> 2-Oxoglutarate + CO2 (R00268, EC 1.1.1.42). Catalysed by isocitrate dehydrogenase: ZZ6_0721. Alternatively: Isocitrate + NADP+ <=> 2-Oxoglutarate + CO2 + NADPH + H+ (R00267, EC 1.1.1.42). Catalysed by isocitrate dehydrogenase: ZZ6_0721.

[Reaction sequence 13]
1. L-Glutamate => L-Glutamyl 5-phosphate. ATP + L-Glutamate <=> ADP + L-Glutamyl 5-phosphate (R00239, EC 2.7.2.11). Catalysed by glutamate 5-kinase: ZZ6_1004.
2. L-Glutamyl 5-phosphate => L-Glutamate 5-semialdehyde. L-Glutamate 5-semialdehyde + Orthophosphate + NADP+ <=> L-Glutamyl 5-phosphate + NADPH + H+ (R03313, EC 1.2.1.41). Catalysed by glutamate-5-semialdehyde dehydrogenase: ZZ6_1454.
3. L-Glutamate 5-semialdehyde => (S)-1-Pyrroline-5-carboxylate. L-Glutamate 5-semialdehyde <=> (S)-1-Pyrroline-5-carboxylate + H2O (R03314). Non-enzymatic.
4. (S)-1-Pyrroline-5-carboxylate => L-Proline. L-Proline + NADP+ <=> (S)-1-Pyrroline-5-carboxylate + NADPH + H+ (R01251, EC 1.5.1.2). Catalysed by pyrroline-5-carboxylate reductase: ZZ6_0047, ZZ6_0926.

[Reaction sequence 14]
1. Carbamoyl phosphate + L-Ornithine => L-Citrulline. Carbamoyl phosphate + L-Ornithine <=> Orthophosphate + L-Citrulline (R01398, EC 2.1.3.3). Catalysed by ornithine carbamoyltransferase: ZZ6_0845.
2. L-Citrulline + L-Aspartate => N-(L-Arginino)succinate. ATP + L-Citrulline + L-Aspartate <=> AMP + Diphosphate + N-(L-Arginino)succinate (R01954, EC 6.3.4.5). Catalysed by argininosuccinate synthase: ZZ6_0278.
3. N-(L-Arginino)succinate => L-Arginine + Fumarate. N-(L-Arginino)succinate <=> Fumarate + L-Arginine (R01086, EC 4.3.2.1). Catalysed by argininosuccinate lyase: ZZ6_1354.

[Reaction sequence 15]
1. L-Serine => O-Acetyl-L-serine. L-Serine + Acetyl-CoA <=> O-Acetyl-L-serine + CoA (R00586, EC 2.3.1.30). Catalysed by serine O-acetyltransferase: ZZ6_1388.
2. O-Acetyl-L-serine + Hydrogen sulfide => L-Cysteine. O-Acetyl-L-serine + Hydrogen sulfide <=> L-Cysteine + Acetate (R00897, EC 2.5.1.47). Catalysed by cysteine synthase: ZZ6_0472, ZZ6_0539.

[Reaction sequence 16 (genes listed for only part of it)]
1. L-Aspartate => 4-Phospho-L-aspartate. Reaction R00480 (ZZ6_1462), as in step 1 of reaction sequence 2.
2. 4-Phospho-L-aspartate => L-Aspartate 4-semialdehyde. Reaction R02291 (ZZ6_1673), as in step 2 of reaction sequence 2.
3. L-Aspartate 4-semialdehyde => L-Homoserine. Reaction R01773 (ZZ6_0782), as in step 3 of reaction sequence 7. Alternatively: Reaction R01775 (ZZ6_0782), as in step 3 of reaction sequence 7.
4. L-Homoserine => O-Succinyl-L-homoserine. Succinyl-CoA + L-Homoserine <=> CoA + O-Succinyl-L-homoserine (R01777, EC 2.3.1.46). Catalysed by homoserine O-acetyltransferase/O-succinyltransferase: ZZ6_0989.
5. O-Succinyl-L-homoserine => L-Cystathionine. Reaction R03260. No gene is listed for this step.
6. From the product of step 3: L-Homoserine => O-Phospho-L-homoserine. Reaction R01771 (ZZ6_1512), as in step 4 of reaction sequence 7.
7. O-Phospho-L-homoserine => L-Cystathionine. Reaction R13363. No gene is listed for this step.
8. L-Cystathionine => L-Homocysteine. L-Cystathionine + H2O <=> L-Homocysteine + Ammonia + Pyruvate (R01286, EC 4.4.1.13). Catalysed by cysteine-S-conjugate beta-lyase: ZZ6_0913.
9. L-Homocysteine => L-Methionine. 5-Methyltetrahydrofolate + L-Homocysteine <=> Tetrahydrofolate + L-Methionine (R00946, EC 2.1.1.13). Catalysed by 5-methyltetrahydrofolate--homocysteine methyltransferase: ZZ6_1377, ZZ6_1378. Alternatively: 5-Methyltetrahydropteroyltri-L-glutamate + L-Homocysteine <=> Tetrahydropteroyltri-L-glutamate + L-Methionine (R04405, EC 2.1.1.14). Catalysed by 5-methyltetrahydropteroyltriglutamate--homocysteine methyltransferase: ZZ6_0310.

[Reaction sequence 17 (genes listed for only part of it)]
1. D-Fructose 6-phosphate + D-Glyceraldehyde 3-phosphate <=> D-Erythrose 4-phosphate + D-Xylulose 5-phosphate (R01067, EC 2.2.1.1). Catalysed by transketolase: ZZ6_1035.
2. D-Erythrose 4-phosphate + D-Fructose 6-phosphate <=> Sedoheptulose 7-phosphate + D-Glyceraldehyde 3-phosphate. Reaction R08575. No gene is listed for this step.
3. Sedoheptulose 7-phosphate + D-Glyceraldehyde 3-phosphate <=> D-Ribose 5-phosphate + D-Xylulose 5-phosphate (R01641, EC 2.2.1.1). Catalysed by transketolase: ZZ6_1035.
4. D-Xylulose 5-phosphate <=> D-Ribulose 5-phosphate. D-Ribulose 5-phosphate <=> D-Xylulose 5-phosphate (R01529, EC 5.1.3.1). Catalysed by ribulose-phosphate 3-epimerase: ZZ6_1171.
5. D-Ribulose 5-phosphate <=> D-Ribose 5-phosphate. D-Ribose 5-phosphate <=> D-Ribulose 5-phosphate (R01056, EC 5.3.1.6). Catalysed by ribose 5-phosphate isomerase B: ZZ6_0133.

[Reaction sequence 18]
1. Chorismate => Prephenate. Reaction R01715 (ZZ6_0704), as in step 1 of reaction sequence 10.
2. Prephenate => 3-(4-Hydroxyphenyl)pyruvate. Prephenate + NAD+ <=> 3-(4-Hydroxyphenyl)pyruvate + CO2 + NADH + H+ (R01728, EC 1.3.1.12). Catalysed by cyclohexadieny/prephenate dehydrogenase: ZZ6_0835.
3. 3-(4-Hydroxyphenyl)pyruvate => L-Tyrosine. L-Tyrosine + 2-Oxoglutarate <=> 3-(4-Hydroxyphenyl)pyruvate + L-Glutamate (R00734, EC 2.6.1.1, 2.6.1.57, 2.6.1.9). Catalysed by aspartate aminotransferase: ZZ6_0904; histidinol-phosphate aminotransferase: ZZ6_0705, ZZ6_0834; aromatic-amino-acid transaminase: ZZ6_0364.

[Reaction sequence 19 (genes listed for only part of it)]
1. Pyruvate => (R)-2-Methylmalate. Reaction R07399. No gene is listed for this step.
2. (R)-2-Methylmalate => 2-Methylmaleate. (R)-2-Methylmalate <=> 2-Methylmaleate + H2O (R03896, EC 4.2.1.35). Catalysed by 3-isopropylmalate/(R)-2-methylmalate dehydratase large subunit: ZZ6_1101; 3-isopropylmalate/(R)-2-methylmalate dehydratase small subunit: ZZ6_1100.
3. 2-Methylmaleate => D-erythro-3-Methylmalate. 2-Methylmaleate + H2O <=> D-erythro-3-Methylmalate (R03898, EC 4.2.1.35). Catalysed by 3-isopropylmalate/(R)-2-methylmalate dehydratase large subunit: ZZ6_1101; 3-isopropylmalate/(R)-2-methylmalate dehydratase small subunit: ZZ6_1100.
4. D-erythro-3-Methylmalate => 2-Oxobutanoate. 2-Oxobutanoate + CO2 + NADH + H+ <=> D-erythro-3-Methylmalate + NAD+ (R00994, EC 1.1.1.85). Catalysed by 3-isopropylmalate dehydrogenase: ZZ6_0602.

[Further reactions]
- L-Threonine => 2-Oxobutanoate. L-Threonine <=> 2-Oxobutanoate + Ammonia (R00996, EC 4.3.1.19). Catalysed by threonine dehydratase: ZZ6_0070.
- L-Methionine => S-Adenosyl-L-methionine. Orthophosphate + Diphosphate + S-Adenosyl-L-methionine <=> ATP + L-Methionine + H2O (R00177, EC 2.5.1.6). Catalysed by S-adenosylmethionine synthetase: ZZ6_0965.
- S-Adenosyl-L-homocysteine => S-Ribosyl-L-homocysteine. S-Adenosyl-L-homocysteine + H2O <=> S-Ribosyl-L-homocysteine + Adenine (R00194, EC 3.2.2.9). Catalysed by adenosylhomocysteine nucleosidase: ZZ6_0422.
- D-Fructose 1,6-bisphosphate <=> D-Glyceraldehyde 3-phosphate. D-Fructose 1,6-bisphosphate <=> Glycerone phosphate + D-Glyceraldehyde 3-phosphate (R01068, EC 4.1.2.13). Catalysed by fructose-bisphosphate aldolase, class I: ZZ6_1031.
- L-Arogenate => L-Phenylalanine. L-Arogenate <=> L-Phenylalanine + H2O + CO2 (R00691, EC 4.2.1.51). Catalysed by prephenate dehydratase: ZZ6_1439.
- D-Ribose 5-phosphate => 5-Phospho-alpha-D-ribose 1-diphosphate. ATP + D-Ribose 5-phosphate <=> AMP + 5-Phospho-alpha-D-ribose 1-diphosphate (R01049, EC 2.7.6.1). Catalysed by ribose-phosphate pyrophosphokinase: ZZ6_1575.
- 3-Methyl-2-oxobutanoic acid => alpha-Isopropylmalate. alpha-Isopropylmalate + CoA <=> Acetyl-CoA + 3-Methyl-2-oxobutanoic acid + H2O (R01213, EC 2.3.3.13). Catalysed by 2-isopropylmalate synthase: ZZ6_0397.
- alpha-Isopropylmalate => (2R,3S)-3-Isopropylmalate. (2R,3S)-3-Isopropylmalate <=> alpha-Isopropylmalate (R10170, EC 4.2.1.33). Catalysed by 3-isopropylmalate/(R)-2-methylmalate dehydratase large subunit: ZZ6_1101; 3-isopropylmalate/(R)-2-methylmalate dehydratase small subunit: ZZ6_1100.
- (2R,3S)-3-Isopropylmalate => 4-Methyl-2-oxopentanoate. (2R,3S)-3-Isopropylmalate + NAD+ <=> 4-Methyl-2-oxopentanoate + CO2 + NADH + H+ (R10052, EC 1.1.1.85). Catalysed by 3-isopropylmalate dehydrogenase: ZZ6_0602.
- L-Aspartate <=> Oxaloacetate. L-Aspartate + 2-Oxoglutarate <=> Oxaloacetate + L-Glutamate (R00355, EC 2.6.1.1). Catalysed by aspartate aminotransferase: ZZ6_0904.
- L-Aspartate => L-Alanine. L-Aspartate <=> L-Alanine + CO2 (R00397, EC 4.1.1.12). Catalysed by aspartate 4-decarboxylase: ZZ6_1435.
- L-Glutamate => L-Glutamine. ATP + L-Glutamate + Ammonia <=> ADP + Orthophosphate + L-Glutamine (R00253, EC 6.3.1.2). Catalysed by glutamine synthetase: ZZ6_0773.
- L-Glutamine => L-Glutamate. 2 L-Glutamate + NADP+ <=> L-Glutamine + 2-Oxoglutarate + NADPH + H+ (R00114, EC 1.4.1.13). Catalysed by glutamate synthase (NADPH) large chain: ZZ6_0209; glutamate synthase (NADPH) small chain: ZZ6_0210.
- L-Threonine <=> Glycine. L-Threonine <=> Glycine + Acetaldehyde (R00751, EC 4.1.2.48). Catalysed by threonine aldolase: ZZ6_0009.
- Glycine <=> L-Serine. 5,10-Methylenetetrahydrofolate + Glycine + H2O <=> Tetrahydrofolate + L-Serine (R00945, EC 2.1.2.1). Catalysed by glycine hydroxymethyltransferase: ZZ6_0132.
- L-Serine => Pyruvate. L-Serine <=> Pyruvate + Ammonia (R00220, EC 4.3.1.17, 4.3.1.19). Catalysed by L-serine dehydratase: ZZ6_1023; threonine dehydratase: ZZ6_0070.
- (S)-1-Pyrroline-5-carboxylate => L-Proline. L-Proline + NAD+ <=> (S)-1-Pyrroline-5-carboxylate + NADH + H+ (R01248, EC 1.5.1.2). Catalysed by pyrroline-5-carboxylate reductase: ZZ6_0047, ZZ6_0926.
- O-Phospho-L-serine => L-Cysteine. O-Phospho-L-serine + Hydrogen sulfide <=> L-Cysteine + Orthophosphate (R07274, EC 2.5.1.47). Catalysed by cysteine synthase: ZZ6_0472, ZZ6_0539.
- L-Histidinol => L-Histidine. L-Histidinol + 2 NAD+ + H2O <=> L-Histidine + 2 NADH + 2 H+ (R01158, EC 1.1.1.23). Catalysed by histidinol dehydrogenase: ZZ6_1548.
- L-Leucine <=> 4-Methyl-2-oxopentanoate. L-Leucine + 2-Oxoglutarate <=> 4-Methyl-2-oxopentanoate + L-Glutamate (R01090, EC 2.6.1.42). Catalysed by branched-chain amino acid aminotransferase: ZZ6_0388, ZZ6_1088.

This pathway is Biosynthesis of amino acids - Zymomonas mobilis subsp. mobilis ATCC 29191.
KEGG pathway zmb01230
Class: Pathway map

This map presents a modular architecture of the biosynthesis pathways of twenty amino acids, which may be viewed as consisting of the core part and its extensions. The core part is the KEGG module for conversion of three-carbon compounds from glyceraldehyde-3P to pyruvate, together with the pathways around serine and glycine. This KEGG module is the most conserved one in the KEGG MODULE database and is found in almost all the completely sequenced genomes. The extensions are the pathways containing the reaction modules RM001, RM033, RM032, and RM002 for biosynthesis of branched-chain amino acids (left) and basic amino acids (bottom), and the pathways for biosynthesis of histidine and aromatic amino acids (top right). It is interesting to note that the so-called essential amino acids that cannot be synthesized in human and other organisms generally appear in these extensions. Furthermore, the bottom extension of basic amino acids appears to be most divergent containing multiple pathways for lysine biosynthesis and multiple gene sets for arginine biosynthesis.

[Modules complete in this genome]
- Valine/isoleucine biosynthesis, pyruvate => valine / 2-oxobutanoate => isoleucine (M00019)
- Serine biosynthesis, glycerate-3P => serine (M00020)
- Cysteine biosynthesis, serine => cysteine (M00021)
- Shikimate pathway, phosphoenolpyruvate + erythrose-4P => chorismate (M00022)
- Tryptophan biosynthesis, chorismate => tryptophan (M00023)
- Phenylalanine biosynthesis, chorismate => phenylpyruvate => phenylalanine (M00024)
- Histidine biosynthesis, PRPP => histidine (M00026)
- Ornithine biosynthesis, glutamate => ornithine (M00028)
- Tyrosine biosynthesis, chorismate => arogenate => tyrosine (M00040)
- Citrate cycle, first carbon oxidation, oxaloacetate => 2-oxoglutarate (M00010)
- Glycolysis, core module involving three-carbon compounds (M00002)
- PRPP biosynthesis, ribose-5P => PRPP (M00005)
- Proline biosynthesis, glutamate => proline (M00015)
- Lysine biosynthesis, succinyl-DAP pathway, aspartate => lysine (M00016)
- Threonine biosynthesis, aspartate => homoserine => threonine (M00018)
- Isoleucine biosynthesis, threonine => 2-oxobutanoate => isoleucine (M00570)
- Leucine biosynthesis, 2-oxoisovalerate => 2-oxoisocaproate (M00432)
- Arginine biosynthesis, ornithine => arginine (M00844)
